One subsystem of 1496.3131.PATRIC.KEGGprot.bhi (csbl/cdifficile_diet_interactions), a genome-scale metabolic model of an organism or community that the file does not name: 3 reactions and 3 genes.
The model file names no subsystems; reactions are grouped by the subsystem or pathway that their identifiers have in BiGG, VMH, KEGG or MetaCyc, so a group may be only a fragment of its pathway.
Identifiers like taj:C1A40_05145 are KEGG genes, often of other species, which seem to stand in for this genome's matching genes.

1. R06099, EC 3.2.1.23
   LacCer + H2O <-> alpha-D-Galactose + Glucocerebroside  (cytosol)
   Genes: taj:C1A40_05145

2. Sulfatide sulfohydrolase, EC 3.1.6.1, 3.1.6.8
   Sulfatide + H2O <-> Sulfate + H+ + Cerebroside  (cytosol)
   Genes: vir:X953_15095

3. Acylneuraminyl hydrolase, EC 3.2.1.18
   Cerebroside + 5-acetamido-3,5-dideoxy-D-glycero-beta-D-galacto-non-2-ulopyranosonate <-> GM4 + H2O  (cytosol)
   Genes: tpyo:X956_00875

Genes: tpyo:X956_00875, taj:C1A40_05145, vir:X953_15095

Subsystem: Sphingolipid metabolism